Cardiolipin Biosynthesis CL(i-12:0/a-21:0/i-19:0/a-15:0) (SMP0050649, PW051557)

Organism: Homo sapiens
Category: Disease

Description
Cardiolipin (CL) is an important component of the inner mitochondrial membrane where it constitutes about 20% of the total lipid composition. It is essential for the optimal function of numerous enzymes that are involved in mitochondrial energy metabolism. (Wikipedia) Cardiolipin biosynthesis occurs mainly in the mitochondria, but there also exists an alternative synthesis route for CDP-diacylglycerol that takes place in the endoplasmic reticulum. This second route may supplement this pathway. All membrane-localized enzymes are coloured dark green in the image. First, dihydroxyacetone phosphate (or glycerone phosphate) from glycolysis is used by the cytosolic enzyme glycerol-3-phosphate dehydrogenase [NAD(+)] to synthesize sn-glycerol 3-phosphate. Second, the mitochondrial outer membrane enzyme glycerol-3-phosphate acyltransferase esterifies an acyl-group to the sn-1 position of sn-glycerol 3-phosphate to form 1-acyl-sn-glycerol 3-phosphate (lysophosphatidic acid or LPA). Third, the enzyme 1-acyl-sn-glycerol-3-phosphate acyltransferase converts LPA into phosphatidic acid (PA or 1,2-diacyl-sn-glycerol 3-phosphate) by esterifying an acyl-group to the sn-2 position of the glycerol backbone. PA is then transferred to the inner mitochondrial membrane to continue cardiolipin synthesis. Fourth, magnesium-dependent phosphatidate cytidylyltransferase catalyzes the conversion of PA into CDP-diacylglycerol. Fifth, CDP-diacylglycerol--glycerol-3-phosphate 3-phosphatidyltransferase synthesizes phosphatidylglycerophosphate (PGP). Sixth, phosphatidylglycerophosphatase and protein-tyrosine phosphatase dephosphorylates PGP to form phosphatidylglycerol (PG). Last, cardiolipin synthase catalyzes the synthesis of cardiolipin by transferring a phosphatidyl group from a second CDP-diacylglycerol to PG. It requires a divalent metal cation cofactor. Newly synthesized cardiolipins undergo remodeling, a process carried out by the enzyme tafazzin. A mutated tafazzin gene disrupts this post-synthetic remodeling and causes Barth syndrome (BTHS), an X-linked human disease (PMID: 16973164). BTHS patients seem to lack acyl specificity and consequently, many potential cardiolipin species can exist (PMID: 16226238).

Reactions and transport
1. NADH + Dihydroxyacetone phosphate + Hydrogen Ion => NAD + Glycerol 3-phosphate; catalyst: Glycerol-3-phosphate dehydrogenase [NAD(+)], cytoplasmic (GPD1)
2. Isododecanoyl-CoA + Glycerol 3-phosphate => Coenzyme A + LPA(i-12:0/0:0); catalyst: Glycerol-3-phosphate acyltransferase 1, mitochondrial (GPAM)
3. LPA(i-12:0/0:0) + Anteisoheneicosanoyl-CoA => Coenzyme A + PA(i-12:0/a-21:0); catalyst: 1-acyl-sn-glycerol-3-phosphate acyltransferase epsilon (AGPAT5)
4. Cytidine triphosphate + PA(i-12:0/a-21:0) => CDP-DG(i-12:0/a-21:0) + Pyrophosphate; catalyst: Phosphatidate cytidylyltransferase 2 (CDS2); EC 2.7.7.41
5. CDP-DG(i-12:0/a-21:0) + Glycerol 3-phosphate => Cytidine monophosphate + PGP(i-12:0/a-21:0); catalyst: CDP-diacylglycerol--glycerol-3-phosphate 3-phosphatidyltransferase, mitochondrial (PGS1); EC 2.7.8.5
6. Water + PGP(i-12:0/a-21:0) => Phosphate + PG(i-12:0/a-21:0); catalyst: Phosphatidylglycerophosphatase and protein-tyrosine phosphatase 1 (PTPMT1)
7. CDP-DG(i-19:0/a-15:0) + PG(i-12:0/a-21:0) => Cytidine monophosphate + CL(i-12:0/a-21:0/i-19:0/a-15:0); catalyst: Cardiolipin synthase (CRLS1)

Linked pathways
Glycolysis via Dihydroxyacetone phosphate

Proteins
Phosphatidate cytidylyltransferase 2 (CDS2, O95674); Cardiolipin synthase (CRLS1, Q9UJA2); CDP-diacylglycerol--glycerol-3-phosphate 3-phosphatidyltransferase, mitochondrial (PGS1, Q32NB8); Glycerol-3-phosphate acyltransferase 1, mitochondrial (GPAM, Q9HCL2); Glycerol-3-phosphate dehydrogenase [NAD(+)], cytoplasmic (GPD1, P21695); Phosphatidylglycerophosphatase and protein-tyrosine phosphatase 1 (PTPMT1, Q8WUK0); 1-acyl-sn-glycerol-3-phosphate acyltransferase epsilon (AGPAT5, Q9NUQ2)

Metabolites
Anteisoheneicosanoyl-CoA; CDP-DG(i-12:0/a-21:0); CDP-DG(i-19:0/a-15:0); CL(i-12:0/a-21:0/i-19:0/a-15:0); Coenzyme A; Cytidine monophosphate; Cytidine triphosphate; Dihydroxyacetone phosphate; Glycerol 3-phosphate; Hydrogen Ion; Isododecanoyl-CoA; LPA(i-12:0/0:0); NAD; NADH; PA(i-12:0/a-21:0); PG(i-12:0/a-21:0); PGP(i-12:0/a-21:0); Phosphate; Pyrophosphate; Water

References
PMID 16678169, PMID 21173190, PMID 22409430, PMID 18238778, PMID 16460752, PMID 24549054, PMID 7772607, PMID 14702039, PMID 17974005